# Metabolic pathways - Neisseria zoodegmatis (part 2 of 6)
KEGG pathway nzo01100
Organism: Neisseria zoodegmatis (Prokaryotes > Bacteria > Betaproteobacteria > Neisseria)
The steps and any description are KEGG's general ones. This genome's genes are matched to them by orthology.

[Heme biosynthesis, plants and bacteria, glutamate => heme (module M00121, complete in this genome)]
4. 5-Aminolevulinate <=> Porphobilinogen. 2 5-Aminolevulinate <=> Porphobilinogen + 2 H2O (R00036, EC 4.2.1.24). Catalysed by porphobilinogen synthase: hemB (SAMEA4504057_1894).
5. Porphobilinogen <=> Hydroxymethylbilane. 4 Porphobilinogen + H2O <=> Hydroxymethylbilane + 4 Ammonia (R00084, EC 2.5.1.61). Catalysed by hydroxymethylbilane synthase: hemC (SAMEA4504057_1533).
6. Hydroxymethylbilane <=> Uroporphyrinogen III. Hydroxymethylbilane <=> Uroporphyrinogen III + H2O (R03165, EC 4.2.1.75). Catalysed by uroporphyrinogen-III synthase: hemD (SAMEA4504057_1448).
7. Uroporphyrinogen III <=> Coproporphyrinogen III. Uroporphyrinogen III <=> Coproporphyrinogen III + 4 CO2 (R03197, EC 4.1.1.37). Catalysed by uroporphyrinogen decarboxylase: hemE (SAMEA4504057_1445).
8. Coproporphyrinogen III <=> Protoporphyrinogen IX. Coproporphyrinogen III + Oxygen <=> Protoporphyrinogen IX + 2 CO2 + 2 H2O (R03220, EC 1.3.3.3). Catalysed by coproporphyrinogen III oxidase: hemF (SAMEA4504057_1720). Alternatively: Coproporphyrinogen III + 2 S-Adenosyl-L-methionine <=> Protoporphyrinogen IX + 2 CO2 + 2 L-Methionine + 2 5'-Deoxyadenosine (R06895, EC 1.3.98.3). Catalysed by oxygen-independent coproporphyrinogen III oxidase: hemN_2 (SAMEA4504057_2218).
9. Protoporphyrinogen IX <=> Protoporphyrin. Reaction R03222 or R09489 or R12605. No gene is listed for this step.
10. Protoporphyrin <=> Heme. Protoporphyrin + Fe2+ <=> Heme + 2 H+ (R00310, EC 4.98.1.1). Catalysed by protoporphyrin/coproporphyrin ferrochelatase: hemH (SAMEA4504057_2155).

[Pimeloyl-ACP biosynthesis, BioC-BioH pathway, malonyl-ACP => pimeloyl-ACP (module M00572, complete in this genome)]
1. Malonyl-[acyl-carrier protein] <=> Malonyl-[acp] methyl ester. S-Adenosyl-L-methionine + Malonyl-[acyl-carrier protein] <=> S-Adenosyl-L-homocysteine + Malonyl-[acp] methyl ester (R09543, EC 2.1.1.197). Catalysed by malonyl-CoA O-methyltransferase: SAMEA4504057_0008, bioC (SAMEA4504057_1149).
2. Malonyl-[acp] methyl ester <=> 3-Ketoglutaryl-[acp] methyl ester. Malonyl-[acp] methyl ester + Malonyl-[acyl-carrier protein] <=> 3-Ketoglutaryl-[acp] methyl ester + CO2 + Acyl-carrier protein (R10115, EC 2.3.1.179, 2.3.1.41). Catalysed by 3-oxoacyl-[acyl-carrier-protein] synthase I: fabF2_1, fabF2_2; 3-oxoacyl-[acyl-carrier-protein] synthase II: fabF, fabF2_3.
3. 3-Ketoglutaryl-[acp] methyl ester <=> 3-Hydroxyglutaryl-[acp] methyl ester. 3-Ketoglutaryl-[acp] methyl ester + NADPH + H+ <=> 3-Hydroxyglutaryl-[acp] methyl ester + NADP+ (R10116, EC 1.1.1.100). Catalysed by 3-oxoacyl-[acyl-carrier protein] reductase: fabG-1_1, fabG_2, fabG_3.
4. 3-Hydroxyglutaryl-[acp] methyl ester <=> Enoylglutaryl-[acp] methyl ester. 3-Hydroxyglutaryl-[acp] methyl ester <=> Enoylglutaryl-[acp] methyl ester + H2O (R10117, EC 4.2.1.59). Catalysed by 3-hydroxyacyl-[acyl-carrier-protein] dehydratase: fabZ.
5. Enoylglutaryl-[acp] methyl ester <=> Glutaryl-[acp] methyl ester. Enoylglutaryl-[acp] methyl ester + NADPH + H+ <=> Glutaryl-[acp] methyl ester + NADP+ (R10118, EC 1.3.1.10). Catalysed by enoyl-[acyl-carrier protein] reductase I: fabI.
6. Glutaryl-[acp] methyl ester <=> 3-Ketopimeloyl-[acp] methyl ester. Glutaryl-[acp] methyl ester + Malonyl-[acyl-carrier protein] <=> 3-Ketopimeloyl-[acp] methyl ester + CO2 + Acyl-carrier protein (R10119, EC 2.3.1.179, 2.3.1.41). Catalysed by 3-oxoacyl-[acyl-carrier-protein] synthase I: fabF2_1, fabF2_2; 3-oxoacyl-[acyl-carrier-protein] synthase II: fabF, fabF2_3.
7. 3-Ketopimeloyl-[acp] methyl ester <=> 3-Hydroxypimeloyl-[acp] methyl ester. 3-Ketopimeloyl-[acp] methyl ester + NADPH + H+ <=> 3-Hydroxypimeloyl-[acp] methyl ester + NADP+ (R10120, EC 1.1.1.100). Catalysed by 3-oxoacyl-[acyl-carrier protein] reductase: fabG-1_1, fabG_2, fabG_3.
8. 3-Hydroxypimeloyl-[acp] methyl ester <=> Enoylpimeloyl-[acp] methyl ester. 3-Hydroxypimeloyl-[acp] methyl ester <=> Enoylpimeloyl-[acp] methyl ester + H2O (R10121, EC 4.2.1.59). Catalysed by 3-hydroxyacyl-[acyl-carrier-protein] dehydratase: fabZ.
9. Enoylpimeloyl-[acp] methyl ester <=> Pimeloyl-[acyl-carrier protein] methyl ester. Enoylpimeloyl-[acp] methyl ester + NADPH + H+ <=> Pimeloyl-[acyl-carrier protein] methyl ester + NADP+ (R10122, EC 1.3.1.10). Catalysed by enoyl-[acyl-carrier protein] reductase I: fabI.
10. Pimeloyl-[acyl-carrier protein] methyl ester <=> Pimeloyl-[acyl-carrier protein]. Pimeloyl-[acyl-carrier protein] methyl ester + H2O <=> Pimeloyl-[acyl-carrier protein] + Methanol (R09725, EC 3.1.1.85). Catalysed by pimeloyl-[acyl-carrier protein] methyl ester esterase: bioH (SAMEA4504057_0254).

[Histidine biosynthesis, PRPP => histidine (module M00026, complete in this genome)]
1. 5-Phospho-alpha-D-ribose 1-diphosphate <=> 1-(5-Phospho-D-ribosyl)-ATP. 1-(5-Phospho-D-ribosyl)-ATP + Diphosphate <=> ATP + 5-Phospho-alpha-D-ribose 1-diphosphate (R01071, EC 2.4.2.17). Catalysed by ATP phosphoribosyltransferase: hisG (SAMEA4504057_2068); ATP phosphoribosyltransferase regulatory subunit: hisZ (SAMEA4504057_1951).
2. 1-(5-Phospho-D-ribosyl)-ATP <=> Phosphoribosyl-AMP. 1-(5-Phospho-D-ribosyl)-ATP + H2O <=> Phosphoribosyl-AMP + Diphosphate (R04035, EC 3.6.1.31). Catalysed by phosphoribosyl-ATP pyrophosphohydrolase: hisE (SAMEA4504057_1544).
3. Phosphoribosyl-AMP <=> 5-(5-Phospho-D-ribosylaminoformimino)-1-(5-phosphoribosyl)-imidazole-4-carboxamide. Phosphoribosyl-AMP + H2O <=> 5-(5-Phospho-D-ribosylaminoformimino)-1-(5-phosphoribosyl)-imidazole-4-carboxamide (R04037, EC 3.5.4.19). Catalysed by phosphoribosyl-AMP cyclohydrolase: hisI (SAMEA4504057_1452).
4. 5-(5-Phospho-D-ribosylaminoformimino)-1-(5-phosphoribosyl)-imidazole-4-carboxamide <=> N-(5'-Phospho-D-1'-ribulosylformimino)-5-amino-1-(5''-phospho-D-ribosyl)-4-imidazolecarboxamide (R04640, EC 5.3.1.16). Catalysed by phosphoribosylformimino-5-aminoimidazole carboxamide ribotide isomerase: hisA (SAMEA4504057_1459).
5. N-(5'-Phospho-D-1'-ribulosylformimino)-5-amino-1-(5''-phospho-D-ribosyl)-4-imidazolecarboxamide <=> D-erythro-1-(Imidazol-4-yl)glycerol 3-phosphate. N-(5'-Phospho-D-1'-ribulosylformimino)-5-amino-1-(5''-phospho-D-ribosyl)-4-imidazolecarboxamide + L-Glutamine <=> D-erythro-1-(Imidazol-4-yl)glycerol 3-phosphate + 1-(5'-Phosphoribosyl)-5-amino-4-imidazolecarboxamide + L-Glutamate (R04558, EC 4.3.2.10). Catalysed by imidazole glycerol-phosphate synthase subunit HisF: hisF (SAMEA4504057_1456); imidazole glycerol-phosphate synthase subunit HisH: hisH (SAMEA4504057_1460).
6. D-erythro-1-(Imidazol-4-yl)glycerol 3-phosphate <=> 3-(Imidazol-4-yl)-2-oxopropyl phosphate. D-erythro-1-(Imidazol-4-yl)glycerol 3-phosphate <=> 3-(Imidazol-4-yl)-2-oxopropyl phosphate + H2O (R03457, EC 4.2.1.19). Catalysed by imidazoleglycerol-phosphate dehydratase: hisB (SAMEA4504057_1353).
7. 3-(Imidazol-4-yl)-2-oxopropyl phosphate <=> L-Histidinol phosphate. L-Histidinol phosphate + 2-Oxoglutarate <=> 3-(Imidazol-4-yl)-2-oxopropyl phosphate + L-Glutamate (R03243, EC 2.6.1.9). Catalysed by histidinol-phosphate aminotransferase: hisC (SAMEA4504057_1352).
8. L-Histidinol phosphate <=> L-Histidinol. Reaction R03013. No gene is listed for this step.
9. L-Histidinol <=> L-Histidinal. L-Histidinol + NAD+ <=> L-Histidinal + NADH + H+ (R03012, EC 1.1.1.23). Catalysed by histidinol dehydrogenase: hisD (SAMEA4504057_2070).
10. L-Histidinal <=> L-Histidine. L-Histidinal + H2O + NAD+ <=> L-Histidine + NADH + H+ (R01163, EC 1.1.1.23). Catalysed by histidinol dehydrogenase: hisD.

[Deoxyribonucleotide biosynthesis, ADP/GDP/CDP/UDP => dATP/dGTP/dCTP/dUTP (module M00053, complete in this genome)]
1. ADP <=> dADP. dADP + Thioredoxin disulfide + H2O <=> Thioredoxin + ADP (R02017, EC 1.17.4.1). Catalysed by ribonucleoside-diphosphate reductase alpha chain: nrdA (SAMEA4504057_1181); ribonucleoside-diphosphate reductase beta chain: nrdB (SAMEA4504057_1183).
2. dADP <=> dATP. ATP + dADP <=> ADP + dATP (R01137, EC 2.7.4.6). Catalysed by nucleoside-diphosphate kinase: ndk (SAMEA4504057_1282).
3. New starting compound: GDP <=> dGDP. dGDP + Thioredoxin disulfide + H2O <=> GDP + Thioredoxin (R02019, EC 1.17.4.1). Catalysed by ribonucleoside-diphosphate reductase alpha chain: nrdA; ribonucleoside-diphosphate reductase beta chain: nrdB.
4. dGDP <=> dGTP. ATP + dGDP <=> ADP + dGTP (R01857, EC 2.7.4.6). Catalysed by nucleoside-diphosphate kinase: ndk.
5. New starting compound: CDP <=> dCDP. dCDP + Thioredoxin disulfide + H2O <=> Thioredoxin + CDP (R02024, EC 1.17.4.1). Catalysed by ribonucleoside-diphosphate reductase alpha chain: nrdA; ribonucleoside-diphosphate reductase beta chain: nrdB.
6. dCDP <=> dCTP. ATP + dCDP <=> ADP + dCTP (R02326, EC 2.7.4.6). Catalysed by nucleoside-diphosphate kinase: ndk.
7. New starting compound: UDP <=> dUDP. dUDP + Thioredoxin disulfide + H2O <=> Thioredoxin + UDP (R02018, EC 1.17.4.1). Catalysed by ribonucleoside-diphosphate reductase alpha chain: nrdA; ribonucleoside-diphosphate reductase beta chain: nrdB.
8. dUDP <=> dUTP. ATP + dUDP <=> ADP + dUTP (R02331, EC 2.7.4.6). Catalysed by nucleoside-diphosphate kinase: ndk.

[Siroheme biosynthesis, glutamyl-tRNA => siroheme (module M00846, complete in this genome)]
1. L-Glutamyl-tRNA(Glu) <=> (S)-4-Amino-5-oxopentanoate. Reaction R04109 (hemA), as in step 2 of module M00121.
2. (S)-4-Amino-5-oxopentanoate <=> 5-Aminolevulinate. Reaction R02272 (hemL), as in step 3 of module M00121.
3. 5-Aminolevulinate <=> Porphobilinogen. Reaction R00036 (hemB), as in step 4 of module M00121.
4. Porphobilinogen <=> Hydroxymethylbilane. Reaction R00084 (hemC), as in step 5 of module M00121.
5. Hydroxymethylbilane <=> Uroporphyrinogen III. Reaction R03165 (hemD), as in step 6 of module M00121.
6. Uroporphyrinogen III <=> Precorrin 2. 2 S-Adenosyl-L-methionine + Uroporphyrinogen III <=> 2 S-Adenosyl-L-homocysteine + Precorrin 2 (R03194, EC 2.1.1.107). Catalysed by uroporphyrin-III C-methyltransferase / precorrin-2 dehydrogenase / sirohydrochlorin ferrochelatase: cysG (SAMEA4504057_1668); uroporphyrin-III C-methyltransferase: hemX (SAMEA4504057_1447).
7. Precorrin 2 <=> Sirohydrochlorin. Precorrin 2 + NAD+ <=> Sirohydrochlorin + NADH + H+ (R03947, EC 1.3.1.76). Catalysed by uroporphyrin-III C-methyltransferase / precorrin-2 dehydrogenase / sirohydrochlorin ferrochelatase: cysG.
8. Sirohydrochlorin <=> Siroheme. Siroheme + 2 H+ <=> Fe2+ + Sirohydrochlorin (R02864, EC 4.99.1.4). Catalysed by uroporphyrin-III C-methyltransferase / precorrin-2 dehydrogenase / sirohydrochlorin ferrochelatase: cysG.

[PreQ1 biosynthesis, GTP => 7-Aminomethyl-7-deazaguanine (module M00988, complete in this genome)]
1. GTP <=> Formamidopyrimidine nucleoside triphosphate. Reaction R00428 (folE2), as in step 1 of module M00126.
2. Formamidopyrimidine nucleoside triphosphate <=> 2,5-Diaminopyrimidine nucleoside triphosphate. Reaction R05046 (folE2), as in step 2 of module M00126.
3. 2,5-Diaminopyrimidine nucleoside triphosphate <=> 2,5-Diamino-6-(5'-triphosphoryl-3',4'-trihydroxy-2'-oxopentyl)-amino-4-oxopyrimidine. Reaction R05048 (folE2), as in step 3 of module M00126.
4. 2,5-Diamino-6-(5'-triphosphoryl-3',4'-trihydroxy-2'-oxopentyl)-amino-4-oxopyrimidine <=> 7,8-Dihydroneopterin 3'-triphosphate. Reaction R04639 (folE2), as in step 4 of module M00126.
5. 7,8-Dihydroneopterin 3'-triphosphate <=> 6-Carboxy-5,6,7,8-tetrahydropterin. 7,8-Dihydroneopterin 3'-triphosphate + H2O <=> 6-Carboxy-5,6,7,8-tetrahydropterin + Acetaldehyde + Triphosphate (R09959, EC 4.1.2.50). Catalysed by 6-pyruvoyltetrahydropterin/6-carboxytetrahydropterin synthase: SAMEA4504057_0889.
6. 6-Carboxy-5,6,7,8-tetrahydropterin <=> 7-Carboxy-7-carbaguanine. 6-Carboxy-5,6,7,8-tetrahydropterin <=> 7-Carboxy-7-carbaguanine + Ammonia (R10002, EC 4.3.99.3). Catalysed by 7-carboxy-7-deazaguanine synthase: queE (SAMEA4504057_0888).
7. 7-Carboxy-7-carbaguanine <=> 7-Cyano-7-carbaguanine. 2 ATP + Ammonia + 7-Carboxy-7-carbaguanine <=> 2 AMP + 2 Diphosphate + 7-Cyano-7-carbaguanine (R09978, EC 6.3.4.20). Catalysed by 7-cyano-7-deazaguanine synthase: queC (SAMEA4504057_0890).
8. 7-Cyano-7-carbaguanine <=> 7-Aminomethyl-7-carbaguanine. 7-Aminomethyl-7-carbaguanine + 2 NADP+ <=> 7-Cyano-7-carbaguanine + 2 NADPH + 2 H+ (R07605, EC 1.7.1.13). Catalysed by 7-cyano-7-deazaguanine reductase: queF (SAMEA4504057_2263).

[Methylcitrate cycle (module M00982, complete in this genome)]
1. Oxaloacetate + Propanoyl-CoA <=> 2-Methylcitrate. 2-Methylcitrate + CoA <=> Propanoyl-CoA + Oxaloacetate + H2O (R00931, EC 2.3.3.5). Catalysed by 2-methylcitrate synthase: prpC.
2. 2-Methylcitrate <=> 2-Methyl-trans-aconitate. 2-Methylcitrate <=> 2-Methyl-trans-aconitate + H2O (R11263, EC 4.2.1.117). Catalysed by 2-methylcitrate dehydratase (2-methyl-trans-aconitate forming): acnA (SAMEA4504057_2050).
3. 2-Methyl-trans-aconitate <=> (Z)-But-2-ene-1,2,3-tricarboxylate (R11264, EC 5.3.3.-). Catalysed by 2-methylaconitate isomerase: prpF (SAMEA4504057_1077).
4. (Z)-But-2-ene-1,2,3-tricarboxylate <=> (2S,3R)-3-Hydroxybutane-1,2,3-tricarboxylate. (2S,3R)-3-Hydroxybutane-1,2,3-tricarboxylate <=> (Z)-But-2-ene-1,2,3-tricarboxylate + H2O (R04425, EC 4.2.1.99). Catalysed by aconitate hydratase 2 / 2-methylisocitrate dehydratase: acnB.
5. (2S,3R)-3-Hydroxybutane-1,2,3-tricarboxylate <=> Succinate. (2S,3R)-3-Hydroxybutane-1,2,3-tricarboxylate <=> Pyruvate + Succinate (R00409, EC 4.1.3.30). Catalysed by isocitrate/methylisocitrate lyase: prpB_1 (SAMEA4504057_0402); methylisocitrate lyase: prpB_2 (SAMEA4504057_2055).
6. Succinate <=> Fumarate. Reaction R02164 (sdhA, sdhB, sdhC, sdhD), as in step 8 of module M00009.
7. Fumarate <=> (S)-Malate. Reaction R01082 (fumA, fumC), as in step 9 of module M00009.
8. (S)-Malate <=> Oxaloacetate. Reaction R00342 (mdh), as in step 10 of module M00009.

[Shikimate pathway, phosphoenolpyruvate + erythrose-4P => chorismate (module M00022, complete in this genome)]
1. Phosphoenolpyruvate + D-Erythrose 4-phosphate <=> 2-Dehydro-3-deoxy-D-arabino-heptonate 7-phosphate. Phosphoenolpyruvate + D-Erythrose 4-phosphate + H2O <=> 2-Dehydro-3-deoxy-D-arabino-heptonate 7-phosphate + Orthophosphate (R01826, EC 2.5.1.54). Catalysed by 3-deoxy-7-phosphoheptulonate synthase: aroG (SAMEA4504057_0005).
2. 2-Dehydro-3-deoxy-D-arabino-heptonate 7-phosphate <=> 3-Dehydroquinate. 2-Dehydro-3-deoxy-D-arabino-heptonate 7-phosphate <=> 3-Dehydroquinate + Orthophosphate (R03083, EC 4.2.3.4). Catalysed by 3-dehydroquinate synthase: aroB (SAMEA4504057_0546).
3. 3-Dehydroquinate <=> 3-Dehydroshikimate. 3-Dehydroquinate <=> 3-Dehydroshikimate + H2O (R03084, EC 4.2.1.10). Catalysed by 3-dehydroquinate dehydratase I: aroD (SAMEA4504057_1879).
4. 3-Dehydroshikimate <=> Shikimate. Shikimate + NADP+ <=> 3-Dehydroshikimate + NADPH + H+ (R02413, EC 1.1.1.25). Catalysed by shikimate dehydrogenase: aroE (SAMEA4504057_0579).
5. Shikimate <=> Shikimate 3-phosphate. ATP + Shikimate <=> ADP + Shikimate 3-phosphate (R02412, EC 2.7.1.71). Catalysed by shikimate kinase: aroK (SAMEA4504057_0547).
6. Shikimate 3-phosphate <=> 5-O-(1-Carboxyvinyl)-3-phosphoshikimate. Phosphoenolpyruvate + Shikimate 3-phosphate <=> Orthophosphate + 5-O-(1-Carboxyvinyl)-3-phosphoshikimate (R03460, EC 2.5.1.19). Catalysed by 3-phosphoshikimate 1-carboxyvinyltransferase: aroA (SAMEA4504057_1860).
7. 5-O-(1-Carboxyvinyl)-3-phosphoshikimate <=> Chorismate. 5-O-(1-Carboxyvinyl)-3-phosphoshikimate <=> Chorismate + Orthophosphate (R01714, EC 4.2.3.5). Catalysed by chorismate synthase: aroC (SAMEA4504057_0958).

[UDP-MurNAc biosynthesis, Fru-6P => UDP-MurNAc (module M00995, complete in this genome)]
1. D-Fructose 6-phosphate <=> D-Glucosamine 6-phosphate. L-Glutamine + D-Fructose 6-phosphate <=> L-Glutamate + D-Glucosamine 6-phosphate (R00768, EC 2.6.1.16). Catalysed by glutamine---fructose-6-phosphate transaminase (isomerizing): glmS (SAMEA4504057_0259).
2. D-Glucosamine 6-phosphate <=> alpha-D-Glucosamine 1-phosphate. alpha-D-Glucosamine 1-phosphate <=> D-Glucosamine 6-phosphate (R02060, EC 5.4.2.10). Catalysed by phosphoglucosamine mutase: glmM (SAMEA4504057_1501).
3. alpha-D-Glucosamine 1-phosphate <=> N-Acetyl-alpha-D-glucosamine 1-phosphate. Acetyl-CoA + alpha-D-Glucosamine 1-phosphate <=> CoA + N-Acetyl-alpha-D-glucosamine 1-phosphate (R05332, EC 2.3.1.157). Catalysed by bifunctional UDP-N-acetylglucosamine pyrophosphorylase / glucosamine-1-phosphate N-acetyltransferase: glmU (SAMEA4504057_0258).
4. N-Acetyl-alpha-D-glucosamine 1-phosphate <=> UDP-N-acetyl-alpha-D-glucosamine. UTP + N-Acetyl-alpha-D-glucosamine 1-phosphate <=> Diphosphate + UDP-N-acetyl-alpha-D-glucosamine (R00416, EC 2.7.7.23). Catalysed by bifunctional UDP-N-acetylglucosamine pyrophosphorylase / glucosamine-1-phosphate N-acetyltransferase: glmU.
5. UDP-N-acetyl-alpha-D-glucosamine <=> UDP-N-acetyl-3-(1-carboxyvinyl)-D-glucosamine. Phosphoenolpyruvate + UDP-N-acetyl-alpha-D-glucosamine <=> UDP-N-acetyl-3-(1-carboxyvinyl)-D-glucosamine + Orthophosphate (R00660, EC 2.5.1.7). Catalysed by UDP-N-acetylglucosamine 1-carboxyvinyltransferase: murA (SAMEA4504057_0288).
6. UDP-N-acetyl-3-(1-carboxyvinyl)-D-glucosamine <=> UDP-N-acetylmuramate. UDP-N-acetylmuramate + NAD+ <=> UDP-N-acetyl-3-(1-carboxyvinyl)-D-glucosamine + NADH + H+ (R03191, EC 1.3.1.98). Catalysed by UDP-N-acetylmuramate dehydrogenase: murB (SAMEA4504057_1145). Alternatively: UDP-N-acetylmuramate + NADP+ <=> UDP-N-acetyl-3-(1-carboxyvinyl)-D-glucosamine + NADPH + H+ (R03192, EC 1.3.1.98). Catalysed by UDP-N-acetylmuramate dehydrogenase: murB.

[Tryptophan biosynthesis, chorismate => tryptophan (module M00023, complete in this genome)]
1. Chorismate <=> Anthranilate. Chorismate + Ammonia <=> Anthranilate + Pyruvate + H2O (R00985, EC 4.1.3.27). Catalysed by anthranilate synthase component I: trpE (SAMEA4504057_1247); anthranilate synthase component II: trpG (SAMEA4504057_0940). Alternatively: Chorismate + L-Glutamine <=> Anthranilate + Pyruvate + L-Glutamate (R00986, EC 4.1.3.27). Catalysed by anthranilate synthase component I: trpE; anthranilate synthase component II: trpG.
2. Anthranilate <=> N-(5-Phospho-D-ribosyl)anthranilate. N-(5-Phospho-D-ribosyl)anthranilate + Diphosphate <=> Anthranilate + 5-Phospho-alpha-D-ribose 1-diphosphate (R01073, EC 2.4.2.18). Catalysed by anthranilate phosphoribosyltransferase: trpD (SAMEA4504057_0939).
3. N-(5-Phospho-D-ribosyl)anthranilate <=> 1-(2-Carboxyphenylamino)-1-deoxy-D-ribulose 5-phosphate (R03509, EC 5.3.1.24). Catalysed by phosphoribosylanthranilate isomerase: trpF (SAMEA4504057_2015).
4. 1-(2-Carboxyphenylamino)-1-deoxy-D-ribulose 5-phosphate <=> Indoleglycerol phosphate. 1-(2-Carboxyphenylamino)-1-deoxy-D-ribulose 5-phosphate <=> Indoleglycerol phosphate + CO2 + H2O (R03508, EC 4.1.1.48). Catalysed by indole-3-glycerol phosphate synthase: trpC (SAMEA4504057_1638).
5. Indoleglycerol phosphate <=> L-Tryptophan. L-Serine + Indoleglycerol phosphate <=> L-Tryptophan + D-Glyceraldehyde 3-phosphate + H2O (R02722, EC 4.2.1.20). Catalysed by tryptophan synthase alpha chain: trpA (SAMEA4504057_0711); tryptophan synthase beta chain: trpB_1 (SAMEA4504057_1264), trpB_2 (SAMEA4504057_2014).

[De novo pyrimidine biosynthesis, glutamine (+ PRPP) => UMP (module M00051, complete in this genome)]
1. L-Glutamine <=> Carbamoyl phosphate. 2 ATP + L-Glutamine + HCO3- + H2O <=> 2 ADP + Orthophosphate + L-Glutamate + Carbamoyl phosphate (R00575, EC 6.3.5.5). Catalysed by carbamoyl-phosphate synthase large subunit: SAMEA4504057_0093, carB (SAMEA4504057_0359); carbamoyl-phosphate synthase small subunit: carA (SAMEA4504057_0407).
2. Carbamoyl phosphate <=> N-Carbamoyl-L-aspartate. Carbamoyl phosphate + L-Aspartate <=> Orthophosphate + N-Carbamoyl-L-aspartate (R01397, EC 2.1.3.2). Catalysed by aspartate carbamoyltransferase catalytic subunit: pyrB (SAMEA4504057_0709); aspartate carbamoyltransferase regulatory subunit: pyrI (SAMEA4504057_0708).
3. N-Carbamoyl-L-aspartate <=> (S)-Dihydroorotate. (S)-Dihydroorotate + H2O <=> N-Carbamoyl-L-aspartate (R01993, EC 3.5.2.3). Catalysed by dihydroorotase: pyrC (SAMEA4504057_1256).
4. (S)-Dihydroorotate <=> Orotate. (S)-Dihydroorotate + Quinone <=> Orotate + Hydroquinone (R01868, EC 1.3.5.2). Catalysed by dihydroorotate dehydrogenase: pyrD (SAMEA4504057_0534).
5. Orotate + 5-Phospho-alpha-D-ribose 1-diphosphate <=> Orotidine 5'-phosphate. Orotidine 5'-phosphate + Diphosphate <=> Orotate + 5-Phospho-alpha-D-ribose 1-diphosphate (R01870, EC 2.4.2.10). Catalysed by orotate phosphoribosyltransferase: pyrE (SAMEA4504057_2353).
6. Orotidine 5'-phosphate <=> UMP. Orotidine 5'-phosphate <=> UMP + CO2 (R00965, EC 4.1.1.23). Catalysed by orotidine-5'-phosphate decarboxylase: pyrF (SAMEA4504057_2170).

[Glyoxylate cycle (module M00012, complete in this genome)]
1. Acetyl-CoA + Oxaloacetate <=> Citrate. Reaction R00351 (gltA, prpC), as in step 1 of module M00009.
2. Citrate <=> cis-Aconitate. Reaction R01325 (acnB), as in step 2 of module M00009.
3. cis-Aconitate <=> Isocitrate. Reaction R01900 (acnB), as in step 2 of module M00009.
4. Isocitrate <=> Glyoxylate. Isocitrate <=> Succinate + Glyoxylate (R00479, EC 4.1.3.1). Catalysed by isocitrate/methylisocitrate lyase: prpB_1.
5. Acetyl-CoA + Glyoxylate <=> (S)-Malate. (S)-Malate + CoA <=> Acetyl-CoA + H2O + Glyoxylate (R00472, EC 2.3.3.9). Catalysed by malate synthase: glcB (SAMEA4504057_0736).
6. (S)-Malate <=> Oxaloacetate. Reaction R00342 (mdh), as in step 10 of module M00009.

[Glycolysis, core module involving three-carbon compounds (module M00002, complete in this genome)]
1. Glycerone phosphate <=> D-Glyceraldehyde 3-phosphate. D-Glyceraldehyde 3-phosphate <=> Glycerone phosphate (R01015, EC 5.3.1.1). Catalysed by triosephosphate isomerase (TIM): tpiA (SAMEA4504057_1044).
2. D-Glyceraldehyde 3-phosphate <=> 3-Phospho-D-glyceroyl phosphate. D-Glyceraldehyde 3-phosphate + Orthophosphate + NAD+ <=> 3-Phospho-D-glyceroyl phosphate + NADH + H+ (R01061, EC 1.2.1.12). Catalysed by glyceraldehyde 3-phosphate dehydrogenase (phosphorylating): gap (SAMEA4504057_0316), gap1 (SAMEA4504057_1812).
3. 3-Phospho-D-glyceroyl phosphate <=> 3-Phospho-D-glycerate. ATP + 3-Phospho-D-glycerate <=> ADP + 3-Phospho-D-glyceroyl phosphate (R01512, EC 2.7.2.3). Catalysed by phosphoglycerate kinase: pgk (SAMEA4504057_0306).
4. 3-Phospho-D-glycerate <=> 2-Phospho-D-glycerate. 2-Phospho-D-glycerate <=> 3-Phospho-D-glycerate (R01518, EC 5.4.2.11). Catalysed by 2,3-bisphosphoglycerate-dependent phosphoglycerate mutase: gpmA_2 (SAMEA4504057_0505).
5. 2-Phospho-D-glycerate <=> Phosphoenolpyruvate. 2-Phospho-D-glycerate <=> Phosphoenolpyruvate + H2O (R00658, EC 4.2.1.11). Catalysed by enolase 1/2/3: eno (SAMEA4504057_2081).
6. Phosphoenolpyruvate <=> Pyruvate. ATP + Pyruvate <=> ADP + Phosphoenolpyruvate (R00200, EC 2.7.1.40). Catalysed by pyruvate kinase: pykA (SAMEA4504057_0210).

[Threonine biosynthesis, aspartate => homoserine => threonine (module M00018, complete in this genome)]
1. L-Aspartate <=> 4-Phospho-L-aspartate. Reaction R00480 (lysC), as in step 1 of module M00016.
2. 4-Phospho-L-aspartate <=> L-Aspartate 4-semialdehyde. Reaction R02291 (asd), as in step 2 of module M00016.
3. L-Aspartate 4-semialdehyde <=> L-Homoserine. L-Homoserine + NAD+ <=> L-Aspartate 4-semialdehyde + NADH + H+ (R01773, EC 1.1.1.3). Catalysed by homoserine dehydrogenase: hom (SAMEA4504057_1128). Alternatively: L-Homoserine + NADP+ <=> L-Aspartate 4-semialdehyde + NADPH + H+ (R01775, EC 1.1.1.3). Catalysed by homoserine dehydrogenase: hom.
4. L-Homoserine <=> O-Phospho-L-homoserine. ATP + L-Homoserine <=> ADP + O-Phospho-L-homoserine (R01771, EC 2.7.1.39). Catalysed by homoserine kinase type II: thrB (SAMEA4504057_2239).
5. O-Phospho-L-homoserine <=> L-Threonine. O-Phospho-L-homoserine + H2O <=> L-Threonine + Orthophosphate (R01466, EC 4.2.3.1). Catalysed by threonine synthase: thrC (SAMEA4504057_1159).

[Pyrimidine deoxyribonucleotide biosynthesis, UDP => dTTP (module M00938, complete in this genome)]
1. UDP <=> dUDP. Reaction R02018 (nrdA, nrdB), as in step 7 of module M00053.
2. dUDP <=> dUTP. Reaction R02331 (ndk), as in step 8 of module M00053.
3. dUTP <=> dUMP. dUTP + H2O <=> dUMP + Diphosphate (R02100, EC 3.6.1.23). Catalysed by dUTP diphosphatase: dut (SAMEA4504057_1949).
4. dUMP <=> dTMP. dUMP + 5,10-Methylenetetrahydrofolate <=> Dihydrofolate + dTMP (R02101, EC 2.1.1.45). Catalysed by thymidylate synthase: thyA (SAMEA4504057_0613).
5. dTMP <=> dTDP. ATP + dTMP <=> ADP + dTDP (R02094, EC 2.7.4.9). Catalysed by dTMP kinase: tmk (SAMEA4504057_1747).
6. dTDP <=> dTTP. ATP + dTDP <=> ADP + dTTP (R02093, EC 2.7.4.6). Catalysed by nucleoside-diphosphate kinase: ndk.

[Ornithine biosynthesis, glutamate => ornithine (module M00028, complete in this genome)]
1. L-Glutamate <=> N-Acetyl-L-glutamate. Acetyl-CoA + L-Glutamate <=> CoA + N-Acetyl-L-glutamate (R00259, EC 2.3.1.1). Catalysed by glutamate N-acetyltransferase / amino-acid N-acetyltransferase: argJ (SAMEA4504057_2216); amino-acid N-acetyltransferase: argA (SAMEA4504057_0644).
2. N-Acetyl-L-glutamate <=> N-Acetyl-L-glutamate 5-phosphate. ATP + N-Acetyl-L-glutamate <=> ADP + N-Acetyl-L-glutamate 5-phosphate (R02649, EC 2.7.2.8). Catalysed by acetylglutamate kinase: argB (SAMEA4504057_1852).
3. N-Acetyl-L-glutamate 5-phosphate <=> N-Acetyl-L-glutamate 5-semialdehyde. N-Acetyl-L-glutamate 5-semialdehyde + Orthophosphate + NADP+ <=> N-Acetyl-L-glutamate 5-phosphate + NADPH + H+ (R03443, EC 1.2.1.38). Catalysed by N-acetyl-gamma-glutamyl-phosphate reductase: argC (SAMEA4504057_0839).
4. N-Acetyl-L-glutamate 5-semialdehyde <=> N-Acetylornithine. N-Acetylornithine + 2-Oxoglutarate <=> N-Acetyl-L-glutamate 5-semialdehyde + L-Glutamate (R02283, EC 2.6.1.11). Catalysed by acetylornithine/N-succinyldiaminopimelate aminotransferase: argD.
5. N-Acetylornithine <=> L-Ornithine. N-Acetylornithine + L-Glutamate <=> L-Ornithine + N-Acetyl-L-glutamate (R02282, EC 2.3.1.35). Catalysed by glutamate N-acetyltransferase / amino-acid N-acetyltransferase: argJ.

[Guanine ribonucleotide biosynthesis, IMP => GDP,GTP (module M00050, complete in this genome)]
1. IMP <=> Xanthosine 5'-phosphate. IMP + NAD+ + H2O <=> Xanthosine 5'-phosphate + NADH + H+ (R01130, EC 1.1.1.205). Catalysed by IMP dehydrogenase: guaB (SAMEA4504057_2079).
2. Xanthosine 5'-phosphate <=> GMP. ATP + Xanthosine 5'-phosphate + Ammonia <=> AMP + Diphosphate + GMP (R01230, EC 6.3.5.2). Catalysed by GMP synthase (glutamine-hydrolysing): guaA (SAMEA4504057_1903). Alternatively: ATP + Xanthosine 5'-phosphate + L-Glutamine + H2O <=> AMP + Diphosphate + GMP + L-Glutamate (R01231, EC 6.3.5.2). Catalysed by GMP synthase (glutamine-hydrolysing): guaA.
3. GMP <=> GDP. ATP + GMP <=> ADP + GDP (R00332, EC 2.7.4.8). Catalysed by guanylate kinase: gmk (SAMEA4504057_1885).
4. GDP <=> GTP. ATP + GDP <=> ADP + GTP (R00330, EC 2.7.4.6). Catalysed by nucleoside-diphosphate kinase: ndk.

[Pyrimidine ribonucleotide biosynthesis, UMP => UDP/UTP,CDP/CTP (module M00052, complete in this genome)]
1. UMP <=> UDP. ATP + UMP <=> ADP + UDP (R00158, EC 2.7.4.22). Catalysed by uridylate kinase: pyrH (SAMEA4504057_0503).
2. UDP <=> UTP. ATP + UDP <=> ADP + UTP (R00156, EC 2.7.4.6). Catalysed by nucleoside-diphosphate kinase: ndk.
3. UTP <=> CTP. ATP + UTP + Ammonia <=> ADP + Orthophosphate + CTP (R00571, EC 6.3.4.2). Catalysed by CTP synthase: pyrG (SAMEA4504057_0949). Alternatively: ATP + UTP + L-Glutamine + H2O <=> ADP + Orthophosphate + CTP + L-Glutamate (R00573, EC 6.3.4.2). Catalysed by CTP synthase: pyrG.
4. CTP <=> CDP. ATP + CDP <=> ADP + CTP (R00570, EC 2.7.4.6). Catalysed by nucleoside-diphosphate kinase: ndk.

[ADP-LDmanHep biosynthesis, sedoheptulose-7P => ADP-LDmanHep (module M00064, complete in this genome)]
1. Sedoheptulose 7-phosphate <=> D-glycero-beta-D-manno-Heptose 7-phosphate (R05645, EC 5.3.1.28). Catalysed by D-sedoheptulose 7-phosphate isomerase: gmhA (SAMEA4504057_2257).
2. D-glycero-beta-D-manno-Heptose 7-phosphate <=> D-glycero-beta-D-manno-Heptose 1,7-bisphosphate. ATP + D-glycero-beta-D-manno-Heptose 7-phosphate <=> ADP + D-glycero-beta-D-manno-Heptose 1,7-bisphosphate (R05646, EC 2.7.1.167). Catalysed by D-glycero-beta-D-manno-heptose-7-phosphate kinase: rfaE (SAMEA4504057_2169).
3. D-glycero-beta-D-manno-Heptose 1,7-bisphosphate <=> D-glycero-beta-D-manno-Heptose 1-phosphate. D-glycero-beta-D-manno-Heptose 1,7-bisphosphate + H2O <=> D-glycero-beta-D-manno-Heptose 1-phosphate + Orthophosphate (R05647, EC 3.1.3.82). Catalysed by D-glycero-D-manno-heptose 1,7-bisphosphate phosphatase: gmhB (SAMEA4504057_0845).
4. D-glycero-beta-D-manno-Heptose 1-phosphate <=> ADP-D-glycero-beta-D-manno-heptose. ATP + D-glycero-beta-D-manno-Heptose 1-phosphate <=> Diphosphate + ADP-D-glycero-beta-D-manno-heptose (R05644, EC 2.7.7.70). Catalysed by D-glycero-beta-D-manno-heptose 1-phosphate adenylyltransferase: hldE (SAMEA4504057_0114).
5. ADP-D-glycero-beta-D-manno-heptose <=> ADP-L-glycero-beta-D-manno-heptose (R05176, EC 5.1.3.20). Catalysed by ADP-L-glycero-D-manno-heptose 6-epimerase: hldD (SAMEA4504057_2167).

[Coenzyme A biosynthesis, pantothenate => CoA (module M00120, complete in this genome)]
1. Pantothenate <=> D-4'-Phosphopantothenate. ATP + Pantothenate <=> ADP + D-4'-Phosphopantothenate (R03018, EC 2.7.1.33). Catalysed by biotin---[acetyl-CoA-carboxylase] ligase / type III pantothenate kinase: birA (SAMEA4504057_0113).
2. D-4'-Phosphopantothenate <=> (R)-4'-Phosphopantothenoyl-L-cysteine. CTP + D-4'-Phosphopantothenate + L-Cysteine <=> CMP + Diphosphate + (R)-4'-Phosphopantothenoyl-L-cysteine (R04231, EC 6.3.2.5). Catalysed by phosphopantothenoylcysteine decarboxylase / phosphopantothenate---cysteine ligase: coaBC (SAMEA4504057_1666).
3. (R)-4'-Phosphopantothenoyl-L-cysteine <=> Pantetheine 4'-phosphate. (R)-4'-Phosphopantothenoyl-L-cysteine <=> Pantetheine 4'-phosphate + CO2 (R03269, EC 4.1.1.36). Catalysed by phosphopantothenoylcysteine decarboxylase / phosphopantothenate---cysteine ligase: coaBC.
4. Pantetheine 4'-phosphate <=> Dephospho-CoA. ATP + Pantetheine 4'-phosphate <=> Diphosphate + Dephospho-CoA (R03035, EC 2.7.7.3). Catalysed by pantetheine-phosphate adenylyltransferase: coaD (SAMEA4504057_0558).
5. Dephospho-CoA <=> CoA. ATP + Dephospho-CoA <=> ADP + CoA (R00130, EC 2.7.1.24). Catalysed by dephospho-CoA kinase: coaE (SAMEA4504057_0810).

[Biotin biosynthesis, pimeloyl-ACP/CoA => biotin (module M00123, complete in this genome)]
1. Pimeloyl-[acyl-carrier protein] <=> 8-Amino-7-oxononanoate. Pimeloyl-[acyl-carrier protein] + L-Alanine <=> 8-Amino-7-oxononanoate + Acyl-carrier protein + CO2 (R10124, EC 2.3.1.47). Catalysed by 8-amino-7-oxononanoate synthase: bioF (SAMEA4504057_1148).
2. New starting compound: Pimeloyl-CoA <=> 8-Amino-7-oxononanoate. Pimeloyl-CoA + L-Alanine <=> 8-Amino-7-oxononanoate + CoA + CO2 (R03210, EC 2.3.1.47). Catalysed by 8-amino-7-oxononanoate synthase: bioF.
3. 8-Amino-7-oxononanoate <=> 7,8-Diaminononanoate. S-Adenosyl-L-methionine + 8-Amino-7-oxononanoate <=> S-Adenosyl-4-methylthio-2-oxobutanoate + 7,8-Diaminononanoate (R03231, EC 2.6.1.62). Catalysed by adenosylmethionine---8-amino-7-oxononanoate aminotransferase: bioA (SAMEA4504057_1175).
4. 7,8-Diaminononanoate <=> Dethiobiotin. ATP + 7,8-Diaminononanoate + CO2 <=> ADP + Orthophosphate + Dethiobiotin (R03182, EC 6.3.3.3). Catalysed by dethiobiotin synthetase: bioD (SAMEA4504057_0683).
5. Dethiobiotin <=> Biotin. Dethiobiotin + Sulfur donor + 2 S-Adenosyl-L-methionine + 2 e- + 2 H+ <=> Biotin + 2 L-Methionine + 2 5'-Deoxyadenosine (R01078, EC 2.8.1.6). Catalysed by biotin synthase: bioB (SAMEA4504057_0414).

[Molybdenum cofactor biosynthesis, GTP => molybdenum cofactor (module M00880, complete in this genome)]
1. GTP <=> (8S)-3',8-Cyclo-7,8-dihydroguanosine 5'-triphosphate. GTP + S-Adenosyl-L-methionine + Reduced acceptor <=> (8S)-3',8-Cyclo-7,8-dihydroguanosine 5'-triphosphate + 5'-Deoxyadenosine + L-Methionine + Acceptor (R09394, EC 4.1.99.22). Catalysed by GTP 3',8-cyclase: moaA (SAMEA4504057_1472).
2. (8S)-3',8-Cyclo-7,8-dihydroguanosine 5'-triphosphate <=> Precursor Z. (8S)-3',8-Cyclo-7,8-dihydroguanosine 5'-triphosphate + H2O <=> Precursor Z + Diphosphate (R11372, EC 4.6.1.17). Catalysed by cyclic pyranopterin monophosphate synthase: moaC (SAMEA4504057_1937).
3. Precursor Z <=> Molybdopterin. Precursor Z + 2 Thiocarboxy-[sulfur-carrier protein] <=> Molybdopterin + 2 Sulfur-carrier protein (R09395, EC 2.8.1.12). Catalysed by molybdopterin synthase catalytic subunit: moaE (SAMEA4504057_1754).
